One subsystem of AGORA2 Helicobacter pylori NQ4110, a genome-scale metabolic model of Helicobacter pylori NQ4110, version 2.01: 6 reactions and 7 genes.
Reactions are grouped by the subsystem they have in other AGORA2 strains.

1. L-arabinose isomerase, EC 5.3.1.4
   L-arabinose <=> L-Ribulose  (cytoplasm)
   Genes: AYS32_RS01065

2. 2-dehydro-3-deoxygluconokinase, EC 2.7.1.178, 2.7.1.45
   2-Dehydro-3-deoxy-D-gluconate + ATP => 2-Dehydro-3-deoxy-D-gluconate 6-phosphate + ADP + proton  (cytoplasm)
   Genes: AYS32_RS04745

3. D ribose aldose ketose isomerase
   D-ribose <=> D-ribulose  (cytoplasm)
   Genes: AYS32_RS06430

4. D-Galactono-1,4-lactone hydroxyacylhydrolase
   gamma-D-Galactonolactone + Water <=> D-Galactonate + proton  (cytoplasm)
   Genes: WP_000173951.1

5. L-ribulose-5-phosphate 3-epimerase
   L-Ribulose 5-phosphate <=> L-Xylulose 5-phosphate  (cytoplasm)
   Genes: 992031.3.122_38.peg

6. xylose isomerase, EC 5.3.1.5
   aldehydo-D-xylose <=> D-xylulose  (cytoplasm)
   Genes: AYS32_RS05805 or WP_000957571.1

Subsystem: Pentose and glucuronate interconversions